Path2Models BMID000000141500: Limonene and pinene degradation
Organism: Enterobacter cloacae (strain SCF1)
3 reactions and 5 genes.
The model assigns no subsystems; reactions are grouped by the KEGG pathway of their KEGG reaction, so a group may be only a fragment of its pathway. Arrows are two-way because the pipeline did not curate directions.

1. Aldehyde:NAD+ oxidoreductase, EC 1.2.1.3
   H2O + perillyl aldehyde + NAD(+) <=> 2 H(+) + NADH(2-) + perillate  (intracellular)
   Genes: Entcl_0755 or Entcl_2778

2. trans-2-Methyl-5-isopropylhexa-2,5-dienoyl-CoA hydro-lyase, EC 4.2.1.17
   3-Hydroxy-2,6-dimethyl-5-methylene-heptanoyl-CoA <=> trans-2-Methyl-5-isopropylhexa-2,5-dienoyl-CoA + H2O  (intracellular)
   Genes: Entcl_1392 or Entcl_2417 or Entcl_4192

3. cis-2-Methyl-5-isopropylhexa-2,5-dienoyl-CoA hydro-lyase, EC 4.2.1.17
   3-Hydroxy-2,6-dimethyl-5-methylene-heptanoyl-CoA <=> cis-2-Methyl-5-isopropylhexa-2,5-dienoyl-CoA + H2O  (intracellular)
   Genes: Entcl_1392 or Entcl_2417 or Entcl_4192

Genes: Entcl_0755, Entcl_2778, Entcl_1392, Entcl_2417, Entcl_4192